# Cardiolipin Biosynthesis CL(12:0/14:0/14:1(11Z)/26:1(9Z)) (PW006146)

Organism: Saccharomyces cerevisiae S288C
Source: YMDB

## Reactions of these enzymes among the pathway's metabolites
1. PA(12:0/14:0) + Hydrogen Ion + Cytidine triphosphate => Pyrophosphate + CDP-DG(12:0/14:0); enzyme: Phosphatidate cytidylyltransferase (CDS1), Phosphatidate cytidylyltransferase, mitochondrial (TAM41)
2. CDP-DG(12:0/14:0) + Glycerol 3-phosphate => PGP(16:0/16:0) + Hydrogen Ion + Cytidine monophosphate; enzyme: CDP-diacylglycerol--glycerol-3-phosphate 3-phosphatidyltransferase (PGS1)
3. PGP(16:0/16:0) + water => phosphate + PG(16:0/16:0); enzyme: Phosphatidylglycerophosphatase GEP4, mitochondrial (GEP4)
4. PG(16:0/16:0) + CDP-DG(14:1(11Z)/26:1(9Z)) => Cytidine monophosphate + Hydrogen Ion + CL(12:0/14:0/14:1(11Z)/26:1(9Z)); enzyme: Cardiolipin synthase (CRD1)
5. CL(12:0/14:0/14:1(11Z)/26:1(9Z)) => 1-MLCL(0:0/16:0/16:0/16:0); enzyme: Cld1p (N1P9W4)
6. 2-MLCL(16:0/16:0/16:0/0:0) => CL(12:0/14:0/14:1(11Z)/26:1(9Z)); enzyme: Taz1p (N1NWI7)

## Proteins
Probable 1-acyl-sn-glycerol-3-phosphate acyltransferase (SLC1, YDL052C, P33333); Glycerol-3-phosphate O-acyltransferase 1 (GPT1, YBL011W, P32784); Glycerol-3-phosphate O-acyltransferase 2 (GPT2, YKR067W, P36148); Lysophospholipid acyltransferase (ALE1, YOR175C, Q08548); CDP-diacylglycerol--glycerol-3-phosphate 3-phosphatidyltransferase (PGS1, YCL004W, P25578); Phosphatidate cytidylyltransferase (CDS1, YBR029C, P38221); Cardiolipin synthase (CRD1, YDL142C, Q07560); Lipase 5 (TGL5, YOR081C, Q12043); Lipase 4 (TGL4, YKR089C, P36165); Phosphatidylglycerophosphatase GEP4, mitochondrial (GEP4, YHR100C, P38812); Taz1p (N1NWI7); Cld1p (N1P9W4); Mitochondrial distribution and morphology protein 35 (MDM35, YKL053C-A, O60200); Mitochondrial distribution and morphology protein 10 (MDM10, YAL010C, P18409); Maintenance of mitochondrial morphology protein 1 (MMM1, YLL006W, P41800); Mitochondrial distribution and morphology protein 34 (MDM34, YGL219C, P53083); Phosphatidate cytidylyltransferase, mitochondrial (TAM41, YGR046W, P53230); Protein UPS1, mitochondrial (UPS1, YLR193C, Q05776); Lysophosphatidic acid:oleoyl-CoA acyltransferase 1 (LOA1, YPR139C, Q06508); Mitochondrial distribution and morphology protein 12 (MDM12, YOL009C, Q92328)

## Metabolites
Coenzyme A; Glycerol 3-phosphate; Pyrophosphate; LPA(16:0/0:0); Cytidine triphosphate; Palmityl-CoA; Dihydroxyacetone phosphate; Cytidine monophosphate; NADPH; NADP; hexadec-2-enoyl-CoA; palmitoyl-CoA; hydron; water; phosphate; PA(16:0/16:1(9Z)); CL(12:0/14:0/14:1(11Z)/26:1(9Z)); 1-MLCL(0:0/16:0/16:0/16:0); 2-MLCL(16:0/16:0/16:0/0:0); CDP-DG(12:0/14:0); CDP-DG(14:1(11Z)/26:1(9Z)); PA(12:0/14:0); PGP(16:0/16:0); PG(16:0/16:0); Glycerone phosphate